Pathway: D-Amino acid metabolism - Synechococcus sp. PCC 6312
KEGG pathway syne00470
Organism: Synechococcus sp. PCC 6312 (Prokaryotes > Bacteria > Cyanobacteriota > Synechococcus)
The steps and any description are KEGG's general ones. This genome's genes are matched to them by orthology.
Class: Metabolism > Metabolism of other amino acids

Reactions
  L-Alanine <=> D-Alanine (R00401, EC 5.1.1.1). Catalysed by alanine racemase: Syn6312_3213.
  D-Alanine => D-Alanyl-D-alanine. ATP + 2 D-Alanine <=> ADP + Orthophosphate + D-Alanyl-D-alanine (R01150, EC 6.3.2.4). Catalysed by D-alanine-D-alanine ligase: Syn6312_0036.
  D-Glutamine => D-Glutamate. D-Glutamine + H2O <=> D-Glutamate + Ammonia (R01579, EC 3.5.1.2). Catalysed by glutaminase: Syn6312_1525; phosphoribosylformylglycinamidine synthase subunit PurQ / glutaminase: Syn6312_0437.
  D-Glutamate => UDP-N-acetylmuramoyl-L-alanyl-D-glutamate. ATP + UDP-N-acetylmuramoyl-L-alanine + D-Glutamate <=> ADP + Orthophosphate + UDP-N-acetylmuramoyl-L-alanyl-D-glutamate (R02783, EC 6.3.2.9). Catalysed by UDP-N-acetylmuramoylalanine--D-glutamate ligase: Syn6312_0808.
  L-Glutamate <=> D-Glutamate (R00260, EC 5.1.1.3). Catalysed by glutamate racemase: Syn6312_1486.
  LL-2,6-Diaminoheptanedioate <=> meso-2,6-Diaminoheptanedioate (R02735, EC 5.1.1.7). Catalysed by diaminopimelate epimerase: Syn6312_2734.
  meso-2,6-Diaminoheptanedioate => L-Lysine. meso-2,6-Diaminoheptanedioate <=> L-Lysine + CO2 (R00451, EC 4.1.1.20). Catalysed by diaminopimelate decarboxylase: Syn6312_1387.
